One subsystem of Lactobacillus collinoides DSM 20515 = JCM 1123 (Tjmoutinho/Lactobacillus), a genome-scale metabolic model of Secundilactobacillus collinoides DSM 20515 = JCM 1123: 3 reactions and 4 genes.
The model file names no subsystems; reactions are grouped by the subsystem or pathway that their identifiers have in BiGG, VMH, KEGG or MetaCyc, so a group may be only a fragment of its pathway.

1. (2R)-O-phospho-3-sulfolactate sulfo-lyase, EC 4.4.1.19
   Phosphoenolpyruvate + Sulfite => (2R)-Phosphosulfolactate  (cytosol)
   Genes: 1423733_._4_._peg_._164

2. D-arabino-hex-3-ulose-6-phosphate isomerase, EC 5.3.1.27
   D-arabino-6-Phospho-hex-3-ulose <=> D-fructose-6-phosphate  (cytosol)
   Genes: 1423733_._4_._peg_._1050

3. ATP:D-fructose-6-phosphate 1-phosphotransferase, EC 2.7.1.11
   ATP + D-fructose-6-phosphate <=> ADP + H+ + D-fructose-1,6-bisphosphate  (cytosol)
   Genes: 1423733_._4_._peg_._1396 or 1423733_._4_._peg_._326

Subsystem: Methane metabolism